THIAZOLE-SYN-GS1 in an organism or community that the file does not name
Subsystem of filtered-Reactions.tbl (DriesClose/Validation-PaRMMoSaHN), a genome-scale metabolic model of an organism or community that the file does not name. It holds 5 reactions and 5 genes.

- Pyruvate + H+ + Glyceraldehyde3-phosphate => CO2 + 1-deoxy-D-xylulose5-phosphate in the cytosol. 1-Deoxy-D-xylulose-5-phosphate pyruvate-lyase (carboxylating) (EC 2.2.1.7, 4.1.3.37), encoded by OCPOBL_03605.
- 1-deoxy-D-xylulose5-phosphate + C-terminal Gly-NH-CH(2)-C(O)SH residue + Iminoglycine => 2 H2O + (2R,5Z)-4-methyl-5-[2-(phosphonatooxy)ethylidene]-2,5-dihydro-1,3-thiazole-2-carboxylate + C-terminal Gly-Gly residue in the cytosol. thiazole synthase (EC 2.8.1.10), encoded by OCPOBL_17890.
- NADPH + S-Adenosyl-L-methionine + L-Tyrosine => H+ + NADP + L-Methionine + p-Cresol + 5'-Deoxyadenosine + Iminoglycine in the cytosol. 2-iminoacetate synthase (EC 4.1.99.19), encoded by OCPOBL_17895.
- L-Cysteine + a [ThiI sulfur-carrier protein]-L-cysteine => L-Alanine + a ThiI persulfide in the cytosol. RXN-9787 (EC 2.8.1.7), encoded by OCPOBL_03725 or OCPOBL_25385.
- 2 Reducedferredoxin + a ThiI persulfide + Adenylated-ThiS-Proteins => AMP + 2 Oxidizedferredoxin + a [ThiI sulfur-carrier protein]-L-cysteine + C-terminal Gly-NH-CH(2)-C(O)SH residue in the cytosol. RXN-9788 (EC 2.8.1.7), encoded by OCPOBL_03725 or OCPOBL_25385.

Genes: OCPOBL_03605, OCPOBL_03725, OCPOBL_25385, OCPOBL_17890, OCPOBL_17895